Path2Models BMID000000142801: C5-Branched dibasic acid metabolism
Organism: Klebsiella pneumoniae KCTC 2242
7 reactions and 15 genes.
The model assigns no subsystems; reactions are grouped by the KEGG pathway of their KEGG reaction, so a group may be only a fragment of its pathway. Arrows are two-way because the pipeline did not curate directions.

- H2O + citraconate(2-) ⇌ D-erythro-3-methylmalate(2-) in the intracellular. R03898 (EC 4.2.1.35), encoded by KPN2242_02820 or KPN2242_02825.
- NADH(2-) + CO(2) + 2-oxobutanoate ⇌ D-erythro-3-methylmalate(2-) + NAD(+) in the intracellular. (2R,3S)-3-methylmalate:NAD+ oxidoreductase (EC 1.1.1.85, 1.1.1.n5), encoded by KPN2242_02830.
- H2O + citraconate(2-) ⇌ D-citramalate(2-) in the intracellular. (R)-2-Methylmalate hydro-lyase (EC 4.2.1.35), encoded by KPN2242_02820 or KPN2242_02825.
- H(+) + 2 pyruvate ⇌ CO(2) + 2-acetyllactate in the intracellular. pyruvate:pyruvate acetaldehydetransferase (decarboxylating) (EC 2.2.1.6, 4.1.3.18), encoded by KPN2242_02845 or KPN2242_02850 or KPN2242_13260 or KPN2242_18385 or KPN2242_23450 or KPN2242_23455 or KPN2242_24350 or KPN2242_24355.
- H(+) + 2-acetyllactate ⇌ CO(2) + (R)-acetoin in the intracellular. 2-Acetolactate carboxy-lyase (EC 4.1.1.5), encoded by KPN2242_13255.
- 2 pyruvate ⇌ 4-hydroxy-4-methyl-2-oxoglutarate(2-) in the intracellular. 4-hydroxy-4-methyl-2-oxoglutarate pyruvate-lyase (pyruvate-forming) (EC 4.1.3.17), encoded by KPN2242_23320.
- CoA + itaconate(2-) + ATP ⇌ itaconyl-CoA(5-) + ADP + phosphate in the intracellular. Itaconate:CoA ligase (ADP-forming) (EC 6.2.1.5), encoded by KPN2242_06520 or KPN2242_06525.